iJR904 (opencobra/m_model_collection): Methylglyoxal Metabolism
Organism: Escherichia coli str. K-12 substr. MG1655
3 reactions and 3 genes.
The model file names no subsystems; reactions are grouped by the subsystem or pathway that their identifiers have in BiGG, VMH, KEGG or MetaCyc, so a group may be only a fragment of its pathway.

reaction | equation | compartment | EC | gene rule | PMID
methylglyoxal synthase | Dihydroxyacetone phosphate -> Phosphate + Methylglyoxal | cytosol | 4.2.3.3 | mgsA | -
lactoylglutathione lyase | Reduced glutathione + Methylglyoxal -> (R)-S-Lactoylglutathione | cytosol | 4.4.1.5 | gloA | -
hydroxyacylglutathione hydrolase | H2O + (R)-S-Lactoylglutathione -> Reduced glutathione + H+ + D-Lactate | cytosol | 3.1.2.6 | gloB | -

Genes: gloB, gloA, mgsA